A KEGG organism pathway
Organism: Bifidobacterium breve UCC2003 (Prokaryotes > Bacteria > Actinomycetota > Bifidobacterium)
Projected from a reference pathway through KEGG orthologs, so not all of it need apply to this organism.

## Reaction sequence 1
(1) Acetyl-[acyl-carrier protein] + Malonyl-[acyl-carrier protein] => Acetoacetyl-[acp]. Acetyl-[acyl-carrier protein] + Malonyl-[acyl-carrier protein] <=> Acetoacetyl-[acp] + CO2 + Acyl-carrier protein (R04355, EC 2.3.1.-). Catalysed by fatty acid synthase, bacteria type: fas (Bbr_1719).
(2) Acetoacetyl-[acp] => (3R)-3-Hydroxybutanoyl-[acyl-carrier protein]. (3R)-3-Hydroxybutanoyl-[acyl-carrier protein] + NADP+ <=> Acetoacetyl-[acp] + NADPH + H+ (R04533, EC 1.1.1.100, 2.3.1.-). Catalysed by 3-oxoacyl-[acyl-carrier protein] reductase: fabG (Bbr_0129); fatty acid synthase, bacteria type: fas.
(3) (3R)-3-Hydroxybutanoyl-[acyl-carrier protein] => But-2-enoyl-[acyl-carrier protein]. (3R)-3-Hydroxybutanoyl-[acyl-carrier protein] <=> But-2-enoyl-[acyl-carrier protein] + H2O (R04428, EC 2.3.1.-). Catalysed by fatty acid synthase, bacteria type: fas.
(4) But-2-enoyl-[acyl-carrier protein] => Butyryl-[acp]. Butyryl-[acp] + NAD+ <=> But-2-enoyl-[acyl-carrier protein] + NADH + H+ (R04429, EC 2.3.1.-). Catalysed by fatty acid synthase, bacteria type: fas.
(5) Butyryl-[acp] + Malonyl-[acyl-carrier protein] => 3-Oxohexanoyl-[acp]. Butyryl-[acp] + Malonyl-[acyl-carrier protein] <=> 3-Oxohexanoyl-[acp] + CO2 + Acyl-carrier protein (R04952, EC 2.3.1.-). Catalysed by fatty acid synthase, bacteria type: fas.
(6) 3-Oxohexanoyl-[acp] => (3R)-3-Hydroxyhexanoyl-[acyl-carrier protein]. (3R)-3-Hydroxyhexanoyl-[acyl-carrier protein] + NADP+ <=> 3-Oxohexanoyl-[acp] + NADPH + H+ (R04953, EC 1.1.1.100, 2.3.1.-). Catalysed by 3-oxoacyl-[acyl-carrier protein] reductase: fabG; fatty acid synthase, bacteria type: fas.
(7) (3R)-3-Hydroxyhexanoyl-[acyl-carrier protein] => trans-Hex-2-enoyl-[acp]. (3R)-3-Hydroxyhexanoyl-[acyl-carrier protein] <=> trans-Hex-2-enoyl-[acp] + H2O (R04954, EC 2.3.1.-). Catalysed by fatty acid synthase, bacteria type: fas.
(8) trans-Hex-2-enoyl-[acp] => Hexanoyl-[acp]. Hexanoyl-[acp] + NAD+ <=> trans-Hex-2-enoyl-[acp] + NADH + H+ (R04955, EC 2.3.1.-). Catalysed by fatty acid synthase, bacteria type: fas.
(9) Hexanoyl-[acp] + Malonyl-[acyl-carrier protein] => 3-Oxooctanoyl-[acp]. Hexanoyl-[acp] + Malonyl-[acyl-carrier protein] <=> 3-Oxooctanoyl-[acp] + CO2 + Acyl-carrier protein (R04957, EC 2.3.1.-). Catalysed by fatty acid synthase, bacteria type: fas.
(10) 3-Oxooctanoyl-[acp] => (3R)-3-Hydroxyoctanoyl-[acyl-carrier protein]. (3R)-3-Hydroxyoctanoyl-[acyl-carrier protein] + NADP+ <=> 3-Oxooctanoyl-[acp] + NADPH + H+ (R04536, EC 1.1.1.100, 2.3.1.-). Catalysed by 3-oxoacyl-[acyl-carrier protein] reductase: fabG; fatty acid synthase, bacteria type: fas.
(11) (3R)-3-Hydroxyoctanoyl-[acyl-carrier protein] => trans-Oct-2-enoyl-[acp]. (3R)-3-Hydroxyoctanoyl-[acyl-carrier protein] <=> trans-Oct-2-enoyl-[acp] + H2O (R04537, EC 2.3.1.-). Catalysed by fatty acid synthase, bacteria type: fas.
(12) trans-Oct-2-enoyl-[acp] => Octanoyl-[acp]. Octanoyl-[acp] + NAD+ <=> trans-Oct-2-enoyl-[acp] + NADH + H+ (R04958, EC 2.3.1.-). Catalysed by fatty acid synthase, bacteria type: fas.
(13) Octanoyl-[acp] + Malonyl-[acyl-carrier protein] => 3-Oxodecanoyl-[acp]. Octanoyl-[acp] + Malonyl-[acyl-carrier protein] <=> 3-Oxodecanoyl-[acp] + CO2 + Acyl-carrier protein (R04960, EC 2.3.1.-). Catalysed by fatty acid synthase, bacteria type: fas.
(14) 3-Oxodecanoyl-[acp] => (3R)-3-Hydroxydecanoyl-[acyl-carrier protein]. (3R)-3-Hydroxydecanoyl-[acyl-carrier protein] + NADP+ <=> 3-Oxodecanoyl-[acp] + NADPH (R04534, EC 1.1.1.100, 2.3.1.-). Catalysed by 3-oxoacyl-[acyl-carrier protein] reductase: fabG; fatty acid synthase, bacteria type: fas.
(15) (3R)-3-Hydroxydecanoyl-[acyl-carrier protein] => trans-Dec-2-enoyl-[acp]. (3R)-3-Hydroxydecanoyl-[acyl-carrier protein] <=> trans-Dec-2-enoyl-[acp] + H2O (R04535, EC 2.3.1.-). Catalysed by fatty acid synthase, bacteria type: fas.
(16) trans-Dec-2-enoyl-[acp] => Decanoyl-[acp]. Decanoyl-[acp] + NAD+ <=> trans-Dec-2-enoyl-[acp] + NADH + H+ (R04961, EC 2.3.1.-). Catalysed by fatty acid synthase, bacteria type: fas.
(17) Decanoyl-[acp] + Malonyl-[acyl-carrier protein] => 3-Oxododecanoyl-[acp]. Decanoyl-[acp] + Malonyl-[acyl-carrier protein] <=> 3-Oxododecanoyl-[acp] + CO2 + Acyl-carrier protein (R04963, EC 2.3.1.-). Catalysed by fatty acid synthase, bacteria type: fas.
(18) 3-Oxododecanoyl-[acp] => (3R)-3-Hydroxydodecanoyl-[acyl-carrier protein]. (3R)-3-Hydroxydodecanoyl-[acyl-carrier protein] + NADP+ <=> 3-Oxododecanoyl-[acp] + NADPH + H+ (R04964, EC 1.1.1.100, 2.3.1.-). Catalysed by 3-oxoacyl-[acyl-carrier protein] reductase: fabG; fatty acid synthase, bacteria type: fas.
(19) (3R)-3-Hydroxydodecanoyl-[acyl-carrier protein] => trans-Dodec-2-enoyl-[acp]. (3R)-3-Hydroxydodecanoyl-[acyl-carrier protein] <=> trans-Dodec-2-enoyl-[acp] + H2O (R04965, EC 2.3.1.-). Catalysed by fatty acid synthase, bacteria type: fas.
(20) trans-Dodec-2-enoyl-[acp] => Dodecanoyl-[acyl-carrier protein]. Dodecanoyl-[acyl-carrier protein] + NAD+ <=> trans-Dodec-2-enoyl-[acp] + NADH + H+ (R04724, EC 2.3.1.-). Catalysed by fatty acid synthase, bacteria type: fas.
(21) Dodecanoyl-[acyl-carrier protein] + Malonyl-[acyl-carrier protein] => 3-Oxotetradecanoyl-[acp]. Dodecanoyl-[acyl-carrier protein] + Malonyl-[acyl-carrier protein] <=> 3-Oxotetradecanoyl-[acp] + CO2 + Acyl-carrier protein (R04726, EC 2.3.1.-). Catalysed by fatty acid synthase, bacteria type: fas.
(22) 3-Oxotetradecanoyl-[acp] => (3R)-3-Hydroxytetradecanoyl-[acyl-carrier protein]. (3R)-3-Hydroxytetradecanoyl-[acyl-carrier protein] + NADP+ <=> 3-Oxotetradecanoyl-[acp] + NADPH + H+ (R04566, EC 1.1.1.100, 2.3.1.-). Catalysed by 3-oxoacyl-[acyl-carrier protein] reductase: fabG; fatty acid synthase, bacteria type: fas.
(23) (3R)-3-Hydroxytetradecanoyl-[acyl-carrier protein] => trans-Tetradec-2-enoyl-[acp]. (3R)-3-Hydroxytetradecanoyl-[acyl-carrier protein] <=> trans-Tetradec-2-enoyl-[acp] + H2O (R04568, EC 2.3.1.-). Catalysed by fatty acid synthase, bacteria type: fas.
(24) trans-Tetradec-2-enoyl-[acp] => Tetradecanoyl-[acp]. Tetradecanoyl-[acp] + NAD+ <=> trans-Tetradec-2-enoyl-[acp] + NADH + H+ (R04966, EC 2.3.1.-). Catalysed by fatty acid synthase, bacteria type: fas.
(25) Tetradecanoyl-[acp] + Malonyl-[acyl-carrier protein] => 3-Oxohexadecanoyl-[acp]. Tetradecanoyl-[acp] + Malonyl-[acyl-carrier protein] <=> 3-Oxohexadecanoyl-[acp] + CO2 + Acyl-carrier protein (R04968, EC 2.3.1.-). Catalysed by fatty acid synthase, bacteria type: fas.
(26) 3-Oxohexadecanoyl-[acp] => (3R)-3-Hydroxypalmitoyl-[acyl-carrier protein]. (3R)-3-Hydroxypalmitoyl-[acyl-carrier protein] + NADP+ <=> 3-Oxohexadecanoyl-[acp] + NADPH + H+ (R04543, EC 1.1.1.100, 2.3.1.-). Catalysed by 3-oxoacyl-[acyl-carrier protein] reductase: fabG; fatty acid synthase, bacteria type: fas.
(27) (3R)-3-Hydroxypalmitoyl-[acyl-carrier protein] => trans-Hexadec-2-enoyl-[acp]. (3R)-3-Hydroxypalmitoyl-[acyl-carrier protein] <=> trans-Hexadec-2-enoyl-[acp] + H2O (R04544, EC 2.3.1.-). Catalysed by fatty acid synthase, bacteria type: fas.
(28) trans-Hexadec-2-enoyl-[acp] => Hexadecanoyl-[acp]. Hexadecanoyl-[acp] + NAD+ <=> trans-Hexadec-2-enoyl-[acp] + NADH + H+ (R04969, EC 2.3.1.-). Catalysed by fatty acid synthase, bacteria type: fas.

## Reaction sequence 2
(1) Acetyl-CoA => Malonyl-CoA. ATP + Acetyl-CoA + HCO3- <=> ADP + Orthophosphate + Malonyl-CoA (R00742, EC 6.4.1.2). Catalysed by acetyl-CoA/propionyl-CoA/long-chain acyl-CoA carboxylase, biotin carboxylase, biotin carboxyl carrier protein: accC (Bbr_1721).
(2) Malonyl-CoA => Malonyl-[acyl-carrier protein]. Malonyl-CoA + Acyl-carrier protein <=> CoA + Malonyl-[acyl-carrier protein] (R01626, EC 2.3.1.-). Catalysed by fatty acid synthase, bacteria type: fas.
(3) From the substrate of step 1: Acetyl-CoA => Acetyl-[acyl-carrier protein]. Acetyl-CoA + Acyl-carrier protein <=> CoA + Acetyl-[acyl-carrier protein] (R01624, EC 2.3.1.-). Catalysed by fatty acid synthase, bacteria type: fas.
(4) Acetyl-[acyl-carrier protein] + Malonyl-[acyl-carrier protein] => Acetoacetyl-[acp]. Reaction R04355 (fas), as in step 1 of reaction sequence 1.

## Further reactions
  Hexadecanoic acid => Palmitoyl-CoA. ATP + Hexadecanoic acid + CoA <=> AMP + Palmitoyl-CoA + Diphosphate (R01280, EC 6.2.1.3). Catalysed by long-chain-fatty-acid---CoA ligase: fadD1 (Bbr_0413), fadD2 (Bbr_0921), fadD3 (Bbr_1107), Bbr_1451.
  Hexadecanoyl-[acp] => 3-Oxostearoyl-[acp]. Hexadecanoyl-[acp] + Malonyl-[acyl-carrier protein] <=> 3-Oxostearoyl-[acp] + Acyl-carrier protein + CO2 (R07762, EC 2.3.1.-). Catalysed by fatty acid synthase, bacteria type: fas.
  3-Oxostearoyl-[acp] => (3R)-3-Hydroxyoctadecanoyl-[acyl-carrier protein]. 3-Oxostearoyl-[acp] + NADPH + H+ <=> (3R)-3-Hydroxyoctadecanoyl-[acyl-carrier protein] + NADP+ (R07763, EC 1.1.1.100, 2.3.1.-). Catalysed by 3-oxoacyl-[acyl-carrier protein] reductase: fabG; fatty acid synthase, bacteria type: fas.
  (3R)-3-Hydroxyoctadecanoyl-[acyl-carrier protein] => (2E)-Octadecenoyl-[acp]. (3R)-3-Hydroxyoctadecanoyl-[acyl-carrier protein] <=> (2E)-Octadecenoyl-[acp] + H2O (R07764, EC 2.3.1.-). Catalysed by fatty acid synthase, bacteria type: fas.
  (2E)-Octadecenoyl-[acp] => Octadecanoyl-[acyl-carrier protein]. (2E)-Octadecenoyl-[acp] + NADH + H+ <=> Octadecanoyl-[acyl-carrier protein] + NAD+ (R07765, EC 2.3.1.-). Catalysed by fatty acid synthase, bacteria type: fas.
  Hexadecanoyl-[acp] => Palmitoyl-CoA. Hexadecanoyl-[acp] + CoA <=> Palmitoyl-CoA + Acyl-carrier protein (R10700, EC 2.3.1.-). Catalysed by fatty acid synthase, bacteria type: fas.

Name of this pathway: Fatty acid metabolism - Bifidobacterium breve UCC2003
KEGG pathway bbru01212
Class: Pathway map

## Modules complete in this genome
  beta-Oxidation, acyl-CoA synthesis (M00086)
  Fatty acid biosynthesis, elongation (M00083)
